A KEGG organism pathway
Organism: Halomonas sp. NyZ770 (Prokaryotes > Bacteria > other Gammaproteobacteria > Halomonas)
Projected from a reference pathway through KEGG orthologs, so not all of it need apply to this organism.
Only part of this genome's gene assignments is listed here.

[Reaction sequence 1]
1. Pyruvate + Thiamin diphosphate => 2-(alpha-Hydroxyethyl)thiamine diphosphate. Pyruvate + Thiamin diphosphate <=> 2-(alpha-Hydroxyethyl)thiamine diphosphate + CO2 (R00014, EC 1.2.4.1). Catalysed by pyruvate dehydrogenase E1 component: aceE (LG409_03300).
2. 2-(alpha-Hydroxyethyl)thiamine diphosphate + Enzyme N6-(lipoyl)lysine <=> [Dihydrolipoyllysine-residue acetyltransferase] S-acetyldihydrolipoyllysine + Thiamin diphosphate (R03270, EC 1.2.4.1). Catalysed by pyruvate dehydrogenase E1 component: aceE.
3. [Dihydrolipoyllysine-residue acetyltransferase] S-acetyldihydrolipoyllysine => Acetyl-CoA + Enzyme N6-(dihydrolipoyl)lysine. Acetyl-CoA + Enzyme N6-(dihydrolipoyl)lysine <=> CoA + [Dihydrolipoyllysine-residue acetyltransferase] S-acetyldihydrolipoyllysine (R02569, EC 2.3.1.12). Catalysed by pyruvate dehydrogenase E2 component (dihydrolipoyllysine-residue acetyltransferase): aceF (LG409_03305).
Alternative to steps 1-3: Pyruvate => Acetyl-CoA. Pyruvate + CoA + NAD+ <=> Acetyl-CoA + CO2 + NADH + H+ (R00209, EC 1.2.1.104). Catalysed by pyruvate dehydrogenase E1 component: aceE; dihydrolipoyl dehydrogenase: lpdA (LG409_12875); pyruvate dehydrogenase E2 component (dihydrolipoyllysine-residue acetyltransferase): aceF.
4. Enzyme N6-(dihydrolipoyl)lysine <=> Enzyme N6-(lipoyl)lysine. Enzyme N6-(dihydrolipoyl)lysine + NAD+ <=> Enzyme N6-(lipoyl)lysine + NADH + H+ (R07618, EC 1.8.1.4). Catalysed by dihydrolipoyl dehydrogenase: lpdA.

[Reaction sequence 2]
1. Octanoyl-[acp] => [Lipoyl-carrier protein E2]-N6-octanoyl-L-lysine. Octanoyl-[acp] + Lipoyl-carrier protein E2 <=> [Lipoyl-carrier protein E2]-N6-octanoyl-L-lysine + Acyl-carrier protein (R12427, EC 2.3.1.181). Catalysed by lipoyl(octanoyl) transferase: lipB (LG409_10205).
2. [Lipoyl-carrier protein E2]-N6-octanoyl-L-lysine => Enzyme N6-(dihydrolipoyl)lysine. [Lipoyl-carrier protein E2]-N6-octanoyl-L-lysine + [Fe-S] cluster scaffold protein carrying a [4Fe-4S]2+ cluster + 2 S-Adenosyl-L-methionine + 2 Reduced [2Fe-2S] ferredoxin + 8 H+ <=> Enzyme N6-(dihydrolipoyl)lysine + [Fe-S] cluster scaffold protein + 2 Hydrogen sulfide + 4 Fe2+ + 2 L-Methionine + 2 5'-Deoxyadenosine + 2 Oxidized [2Fe-2S] ferredoxin (R12423, EC 2.8.1.8). Catalysed by lipoyl synthase: lipA (LG409_10200).
3. From the substrate of step 1: Octanoyl-[acp] => [Glycine cleavage system H]-N6-octanoyl-L-lysine. Octanoyl-[acp] + Glycine cleavage system H <=> [Glycine cleavage system H]-N6-octanoyl-L-lysine + Acyl-carrier protein (R12428, EC 2.3.1.181). Catalysed by lipoyl(octanoyl) transferase: lipB.
4. [Glycine cleavage system H]-N6-octanoyl-L-lysine => Dihydrolipoylprotein. [Glycine cleavage system H]-N6-octanoyl-L-lysine + [Fe-S] cluster scaffold protein carrying a [4Fe-4S]2+ cluster + 2 S-Adenosyl-L-methionine + 2 Reduced [2Fe-2S] ferredoxin + 8 H+ <=> Dihydrolipoylprotein + [Fe-S] cluster scaffold protein + 2 Hydrogen sulfide + 4 Fe2+ + 2 L-Methionine + 2 5'-Deoxyadenosine + 2 Oxidized [2Fe-2S] ferredoxin (R12424, EC 2.8.1.8). Catalysed by lipoyl synthase: lipA.

[Reaction sequence 3]
1. Glycine + Lipoylprotein <=> [Protein]-S8-aminomethyldihydrolipoyllysine + CO2 (R03425, EC 1.4.4.2). Catalysed by glycine cleavage system P protein (glycine dehydrogenase): gcvP (LG409_08515).
2. [Protein]-S8-aminomethyldihydrolipoyllysine + Tetrahydrofolate <=> Dihydrolipoylprotein + 5,10-Methylenetetrahydrofolate + Ammonia (R04125, EC 2.1.2.10). Catalysed by glycine cleavage system T protein (aminomethyltransferase): gcvT (LG409_08530).
3. Dihydrolipoylprotein <=> Lipoylprotein. Dihydrolipoylprotein + NAD+ <=> Lipoylprotein + NADH + H+ (R03815, EC 1.8.1.4). Catalysed by dihydrolipoyl dehydrogenase: lpdA.
4. From the substrate of step 2: Glycine + Tetrahydrofolate => Ammonia + 5,10-Methylenetetrahydrofolate. Glycine + Tetrahydrofolate + NAD+ <=> 5,10-Methylenetetrahydrofolate + Ammonia + CO2 + NADH + H+ (R01221, EC 1.4.1.27). Catalysed by glycine cleavage system P protein (glycine dehydrogenase): gcvP; dihydrolipoyl dehydrogenase: lpdA; glycine cleavage system T protein (aminomethyltransferase): gcvT; glycine cleavage system H protein: gcvH (LG409_08520).

[Further reactions]
Links Enzyme N6-(dihydrolipoyl)lysine + 2-Methylpropanoyl-CoA and [Dihydrolipoyllysine-residue (2-methylpropanoyl)transferase] S-(2-methylpropanoyl)dihydrolipoyllysine. 2-Methylpropanoyl-CoA + Enzyme N6-(dihydrolipoyl)lysine <=> CoA + [Dihydrolipoyllysine-residue (2-methylpropanoyl)transferase] S-(2-methylpropanoyl)dihydrolipoyllysine (R02662, EC 2.3.1.168). Catalysed by 2-oxoisovalerate dehydrogenase E2 component (dihydrolipoyl transacylase): LG409_09275.
Links Enzyme N6-(dihydrolipoyl)lysine + (S)-2-Methylbutanoyl-CoA and [Dihydrolipoyllysine-residue (2-methylpropanoyl)transferase] S-(2-methylbutanoyl)dihydrolipoyllysine. (S)-2-Methylbutanoyl-CoA + Enzyme N6-(dihydrolipoyl)lysine <=> CoA + [Dihydrolipoyllysine-residue (2-methylpropanoyl)transferase] S-(2-methylbutanoyl)dihydrolipoyllysine (R03174, EC 2.3.1.168). Catalysed by 2-oxoisovalerate dehydrogenase E2 component (dihydrolipoyl transacylase): LG409_09275.
Links Enzyme N6-(dihydrolipoyl)lysine + 3-Methylbutanoyl-CoA and [Dihydrolipoyllysine-residue (2-methylpropanoyl)transferase] S-(3-methylbutanoyl)dihydrolipoyllysine. 3-Methylbutanoyl-CoA + Enzyme N6-(dihydrolipoyl)lysine <=> CoA + [Dihydrolipoyllysine-residue (2-methylpropanoyl)transferase] S-(3-methylbutanoyl)dihydrolipoyllysine (R04097, EC 2.3.1.168). Catalysed by 2-oxoisovalerate dehydrogenase E2 component (dihydrolipoyl transacylase): LG409_09275.
Links Thiamin diphosphate + 3-Methyl-2-oxobutanoic acid and 2-Methyl-1-hydroxypropyl-ThPP. 3-Methyl-2-oxobutanoic acid + Thiamin diphosphate <=> 2-Methyl-1-hydroxypropyl-ThPP + CO2 (R07599, EC 1.2.4.4). Catalysed by 2-oxoisovalerate dehydrogenase E1 component subunit alpha: LG409_09285.
Links 2-Methyl-1-hydroxypropyl-ThPP + Enzyme N6-(lipoyl)lysine and Thiamin diphosphate + [Dihydrolipoyllysine-residue (2-methylpropanoyl)transferase] S-(2-methylpropanoyl)dihydrolipoyllysine. 2-Methyl-1-hydroxypropyl-ThPP + Enzyme N6-(lipoyl)lysine <=> [Dihydrolipoyllysine-residue (2-methylpropanoyl)transferase] S-(2-methylpropanoyl)dihydrolipoyllysine + Thiamin diphosphate (R07600, EC 1.2.4.4). Catalysed by 2-oxoisovalerate dehydrogenase E1 component subunit alpha: LG409_09285.
Links Thiamin diphosphate + 4-Methyl-2-oxopentanoate and 3-Methyl-1-hydroxybutyl-ThPP. 4-Methyl-2-oxopentanoate + Thiamin diphosphate <=> 3-Methyl-1-hydroxybutyl-ThPP + CO2 (R07601, EC 1.2.4.4). Catalysed by 2-oxoisovalerate dehydrogenase E1 component subunit alpha: LG409_09285.
Links 3-Methyl-1-hydroxybutyl-ThPP + Enzyme N6-(lipoyl)lysine and Thiamin diphosphate + [Dihydrolipoyllysine-residue (2-methylpropanoyl)transferase] S-(3-methylbutanoyl)dihydrolipoyllysine. 3-Methyl-1-hydroxybutyl-ThPP + Enzyme N6-(lipoyl)lysine <=> [Dihydrolipoyllysine-residue (2-methylpropanoyl)transferase] S-(3-methylbutanoyl)dihydrolipoyllysine + Thiamin diphosphate (R07602, EC 1.2.4.4). Catalysed by 2-oxoisovalerate dehydrogenase E1 component subunit alpha: LG409_09285.
Links Thiamin diphosphate + (S)-3-Methyl-2-oxopentanoic acid and 2-Methyl-1-hydroxybutyl-ThPP. (S)-3-Methyl-2-oxopentanoic acid + Thiamin diphosphate <=> 2-Methyl-1-hydroxybutyl-ThPP + CO2 (R07603, EC 1.2.4.4). Catalysed by 2-oxoisovalerate dehydrogenase E1 component subunit alpha: LG409_09285.
Links 2-Methyl-1-hydroxybutyl-ThPP + Enzyme N6-(lipoyl)lysine and Thiamin diphosphate + [Dihydrolipoyllysine-residue (2-methylpropanoyl)transferase] S-(2-methylbutanoyl)dihydrolipoyllysine. 2-Methyl-1-hydroxybutyl-ThPP + Enzyme N6-(lipoyl)lysine <=> [Dihydrolipoyllysine-residue (2-methylpropanoyl)transferase] S-(2-methylbutanoyl)dihydrolipoyllysine + Thiamin diphosphate (R07604, EC 1.2.4.4). Catalysed by 2-oxoisovalerate dehydrogenase E1 component subunit alpha: LG409_09285.
[Dihydrolipoyllysine-residue succinyltransferase] S-glutaryldihydrolipoyllysine => Enzyme N6-(dihydrolipoyl)lysine + Glutaryl-CoA. Glutaryl-CoA + Enzyme N6-(dihydrolipoyl)lysine <=> CoA + [Dihydrolipoyllysine-residue succinyltransferase] S-glutaryldihydrolipoyllysine (R02571, EC 2.3.1.61). Catalysed by 2-oxoglutarate dehydrogenase E2 component (dihydrolipoamide succinyltransferase): odhB (LG409_12880).
[Dihydrolipoyllysine-residue succinyltransferase] S-succinyldihydrolipoyllysine => Succinyl-CoA + Enzyme N6-(dihydrolipoyl)lysine. Succinyl-CoA + Enzyme N6-(dihydrolipoyl)lysine <=> CoA + [Dihydrolipoyllysine-residue succinyltransferase] S-succinyldihydrolipoyllysine (R02570, EC 2.3.1.61). Catalysed by 2-oxoglutarate dehydrogenase E2 component (dihydrolipoamide succinyltransferase): odhB.

This pathway is Lipoic acid metabolism - Halomonas sp. NyZ770.
KEGG pathway hany00785
Class: Metabolism > Metabolism of cofactors and vitamins

[Modules complete in this genome]
Glycine cleavage system (M00621)
Pyruvate oxidation, pyruvate => acetyl-CoA (M00307)
Lipoic acid biosynthesis, plants and bacteria, octanoyl-ACP => dihydrolipoyl-E2/H (M00881)
